Metabolic pathways - Alteromonas sp. 4B03
KEGG pathway alts01100
Organism: Alteromonas sp. 4B03 (Prokaryotes > Bacteria > other Gammaproteobacteria > Alteromonas)
Projected from a reference pathway through KEGG orthologs, so not all of it need apply to this organism.
Only part of this genome's gene assignments is listed here.
Class: Pathway map

## Proline degradation, proline => glutamate (module M00970, complete in this genome)
(1) L-Proline <=> (S)-1-Pyrroline-5-carboxylate. L-Proline + Quinone <=> (S)-1-Pyrroline-5-carboxylate + Hydroquinone (R01253, EC 1.5.5.2). Catalysed by RHH-type transcriptional regulator, proline utilization regulon repressor / proline dehydrogenase / delta 1-pyrroline-5-carboxylate dehydrogenase: putA (VYL94_02750).
(2) (S)-1-Pyrroline-5-carboxylate <=> L-Glutamate 5-semialdehyde. L-Glutamate 5-semialdehyde <=> (S)-1-Pyrroline-5-carboxylate + H2O (R03314). Non-enzymatic.
(3) L-Glutamate 5-semialdehyde <=> L-Glutamate. L-Glutamate 5-semialdehyde + NADP+ + H2O <=> L-Glutamate + NADPH + H+ (R13148, EC 1.2.1.88). Catalysed by RHH-type transcriptional regulator, proline utilization regulon repressor / proline dehydrogenase / delta 1-pyrroline-5-carboxylate dehydrogenase: putA.

## UDP-GlcNAc biosynthesis, prokaryotes, Fru-6P => UDP-GlcNAc (module M00909, complete in this genome)
(1) D-Fructose 6-phosphate <=> D-Glucosamine 6-phosphate. Reaction R00768.
(2) D-Glucosamine 6-phosphate <=> alpha-D-Glucosamine 1-phosphate. Reaction R02060.
(3) alpha-D-Glucosamine 1-phosphate <=> N-Acetyl-alpha-D-glucosamine 1-phosphate. Acetyl-CoA + alpha-D-Glucosamine 1-phosphate <=> CoA + N-Acetyl-alpha-D-glucosamine 1-phosphate (R05332, EC 2.3.1.157). Catalysed by bifunctional UDP-N-acetylglucosamine pyrophosphorylase / glucosamine-1-phosphate N-acetyltransferase: glmU (VYL94_19175).
(4) N-Acetyl-alpha-D-glucosamine 1-phosphate <=> UDP-N-acetyl-alpha-D-glucosamine. UTP + N-Acetyl-alpha-D-glucosamine 1-phosphate <=> Diphosphate + UDP-N-acetyl-alpha-D-glucosamine (R00416, EC 2.7.7.23). Catalysed by bifunctional UDP-N-acetylglucosamine pyrophosphorylase / glucosamine-1-phosphate N-acetyltransferase: glmU.

## Deoxyribonucleotide biosynthesis, ADP/GDP/CDP/UDP => dATP/dGTP/dCTP/dUTP (module M00053, partly present)
(1) ADP <=> dADP. dADP + Thioredoxin disulfide + H2O <=> Thioredoxin + ADP (R02017, EC 1.17.4.1). Catalysed by ribonucleoside-diphosphate reductase alpha chain: nrdA (VYL94_10390).
(2) dADP <=> dATP. ATP + dADP <=> ADP + dATP (R01137, EC 2.7.4.6). Catalysed by nucleoside-diphosphate kinase: ndk (VYL94_13465).
(3) New starting compound: GDP <=> dGDP. dGDP + Thioredoxin disulfide + H2O <=> GDP + Thioredoxin (R02019, EC 1.17.4.1). Catalysed by ribonucleoside-diphosphate reductase alpha chain: nrdA.
(4) dGDP <=> dGTP. ATP + dGDP <=> ADP + dGTP (R01857, EC 2.7.4.6). Catalysed by nucleoside-diphosphate kinase: ndk.
(5) New starting compound: CDP <=> dCDP. dCDP + Thioredoxin disulfide + H2O <=> Thioredoxin + CDP (R02024, EC 1.17.4.1). Catalysed by ribonucleoside-diphosphate reductase alpha chain: nrdA.
(6) dCDP <=> dCTP. ATP + dCDP <=> ADP + dCTP (R02326, EC 2.7.4.6). Catalysed by nucleoside-diphosphate kinase: ndk.
(7) New starting compound: UDP <=> dUDP. dUDP + Thioredoxin disulfide + H2O <=> Thioredoxin + UDP (R02018, EC 1.17.4.1). Catalysed by ribonucleoside-diphosphate reductase alpha chain: nrdA.
(8) dUDP <=> dUTP. ATP + dUDP <=> ADP + dUTP (R02331, EC 2.7.4.6). Catalysed by nucleoside-diphosphate kinase: ndk.

## Guanine ribonucleotide biosynthesis, IMP => GDP,GTP (module M00050, partly present)
(1) IMP <=> Xanthosine 5'-phosphate. Reaction R01130.
(2) Xanthosine 5'-phosphate <=> GMP. ATP + Xanthosine 5'-phosphate + Ammonia <=> AMP + Diphosphate + GMP (R01230, EC 6.3.5.2). Catalysed by GMP synthase (glutamine-hydrolysing): guaA (VYL94_13400). Alternatively: ATP + Xanthosine 5'-phosphate + L-Glutamine + H2O <=> AMP + Diphosphate + GMP + L-Glutamate (R01231, EC 6.3.5.2). Catalysed by GMP synthase (glutamine-hydrolysing): guaA.
(3) GMP <=> GDP. Reaction R00332.
(4) GDP <=> GTP. ATP + GDP <=> ADP + GTP (R00330, EC 2.7.4.6). Catalysed by nucleoside-diphosphate kinase: ndk.

## Pyrimidine ribonucleotide biosynthesis, UMP => UDP/UTP,CDP/CTP (module M00052, partly present)
(1) UMP <=> UDP. ATP + UMP <=> ADP + UDP (R00158, EC 2.7.4.22). Catalysed by uridylate kinase: pyrH (VYL94_04520).
(2) UDP <=> UTP. ATP + UDP <=> ADP + UTP (R00156, EC 2.7.4.6). Catalysed by nucleoside-diphosphate kinase: ndk.
(3) UTP <=> CTP. Reaction R00571 or R00573.
(4) CTP <=> CDP. ATP + CDP <=> ADP + CTP (R00570, EC 2.7.4.6). Catalysed by nucleoside-diphosphate kinase: ndk.

## Glycine cleavage system (module M00621, partly present)
(1) Glycine + Lipoylprotein <=> [Protein]-S8-aminomethyldihydrolipoyllysine + CO2. Reaction R03425.
(2) [Protein]-S8-aminomethyldihydrolipoyllysine + Tetrahydrofolate <=> Dihydrolipoylprotein + 5,10-Methylenetetrahydrofolate + Ammonia (R04125, EC 2.1.2.10). Catalysed by glycine cleavage system T protein (aminomethyltransferase): gcvT (VYL94_14570).
(3) Dihydrolipoylprotein <=> Lipoylprotein. Dihydrolipoylprotein + NAD+ <=> Lipoylprotein + NADH + H+ (R03815, EC 1.8.1.4). Catalysed by dihydrolipoyl dehydrogenase: lpdA (VYL94_14710).
(4) From the substrate of step 2: Glycine + Tetrahydrofolate <=> Ammonia + 5,10-Methylenetetrahydrofolate. Glycine + Tetrahydrofolate + NAD+ <=> 5,10-Methylenetetrahydrofolate + Ammonia + CO2 + NADH + H+ (R01221, EC 1.4.1.27). Catalysed by dihydrolipoyl dehydrogenase: lpdA; glycine cleavage system T protein (aminomethyltransferase): gcvT.

## Further reactions
- Acetyl-[acyl-carrier protein] + Malonyl-[acyl-carrier protein] <=> Acetoacetyl-[acp]. Acetyl-[acyl-carrier protein] + Malonyl-[acyl-carrier protein] <=> Acetoacetyl-[acp] + CO2 + Acyl-carrier protein (R04355, EC 2.3.1.41). Catalysed by 3-oxoacyl-[acyl-carrier-protein] synthase I: fabB (VYL94_12160).
- (3R)-3-Hydroxybutanoyl-[acyl-carrier protein] <=> But-2-enoyl-[acyl-carrier protein]. (3R)-3-Hydroxybutanoyl-[acyl-carrier protein] <=> But-2-enoyl-[acyl-carrier protein] + H2O (R04428, EC 4.2.1.59). Catalysed by 3-hydroxyacyl-[acyl-carrier protein] dehydratase / trans-2-decenoyl-[acyl-carrier protein] isomerase: fabA (VYL94_09985).
- Butyryl-[acp] + Malonyl-[acyl-carrier protein] <=> 3-Oxohexanoyl-[acp]. Butyryl-[acp] + Malonyl-[acyl-carrier protein] <=> 3-Oxohexanoyl-[acp] + CO2 + Acyl-carrier protein (R04952, EC 2.3.1.41). Catalysed by 3-oxoacyl-[acyl-carrier-protein] synthase I: fabB.
- (3R)-3-Hydroxyhexanoyl-[acyl-carrier protein] <=> trans-Hex-2-enoyl-[acp]. (3R)-3-Hydroxyhexanoyl-[acyl-carrier protein] <=> trans-Hex-2-enoyl-[acp] + H2O (R04954, EC 4.2.1.59). Catalysed by 3-hydroxyacyl-[acyl-carrier protein] dehydratase / trans-2-decenoyl-[acyl-carrier protein] isomerase: fabA.
- Hexanoyl-[acp] + Malonyl-[acyl-carrier protein] <=> 3-Oxooctanoyl-[acp]. Hexanoyl-[acp] + Malonyl-[acyl-carrier protein] <=> 3-Oxooctanoyl-[acp] + CO2 + Acyl-carrier protein (R04957, EC 2.3.1.41). Catalysed by 3-oxoacyl-[acyl-carrier-protein] synthase I: fabB.
- (3R)-3-Hydroxyoctanoyl-[acyl-carrier protein] <=> trans-Oct-2-enoyl-[acp]. (3R)-3-Hydroxyoctanoyl-[acyl-carrier protein] <=> trans-Oct-2-enoyl-[acp] + H2O (R04537, EC 4.2.1.59). Catalysed by 3-hydroxyacyl-[acyl-carrier protein] dehydratase / trans-2-decenoyl-[acyl-carrier protein] isomerase: fabA.
- Octanoyl-[acp] + Malonyl-[acyl-carrier protein] <=> 3-Oxodecanoyl-[acp]. Octanoyl-[acp] + Malonyl-[acyl-carrier protein] <=> 3-Oxodecanoyl-[acp] + CO2 + Acyl-carrier protein (R04960, EC 2.3.1.41). Catalysed by 3-oxoacyl-[acyl-carrier-protein] synthase I: fabB.
- (3R)-3-Hydroxydecanoyl-[acyl-carrier protein] <=> trans-Dec-2-enoyl-[acp]. (3R)-3-Hydroxydecanoyl-[acyl-carrier protein] <=> trans-Dec-2-enoyl-[acp] + H2O (R04535, EC 4.2.1.59). Catalysed by 3-hydroxyacyl-[acyl-carrier protein] dehydratase / trans-2-decenoyl-[acyl-carrier protein] isomerase: fabA.
- Decanoyl-[acp] + Malonyl-[acyl-carrier protein] <=> 3-Oxododecanoyl-[acp]. Decanoyl-[acp] + Malonyl-[acyl-carrier protein] <=> 3-Oxododecanoyl-[acp] + CO2 + Acyl-carrier protein (R04963, EC 2.3.1.41). Catalysed by 3-oxoacyl-[acyl-carrier-protein] synthase I: fabB.
- (3R)-3-Hydroxydodecanoyl-[acyl-carrier protein] <=> trans-Dodec-2-enoyl-[acp]. (3R)-3-Hydroxydodecanoyl-[acyl-carrier protein] <=> trans-Dodec-2-enoyl-[acp] + H2O (R04965, EC 4.2.1.59). Catalysed by 3-hydroxyacyl-[acyl-carrier protein] dehydratase / trans-2-decenoyl-[acyl-carrier protein] isomerase: fabA.
- Dodecanoyl-[acyl-carrier protein] + Malonyl-[acyl-carrier protein] <=> 3-Oxotetradecanoyl-[acp]. Dodecanoyl-[acyl-carrier protein] + Malonyl-[acyl-carrier protein] <=> 3-Oxotetradecanoyl-[acp] + CO2 + Acyl-carrier protein (R04726, EC 2.3.1.41). Catalysed by 3-oxoacyl-[acyl-carrier-protein] synthase I: fabB.
- (3R)-3-Hydroxytetradecanoyl-[acyl-carrier protein] <=> trans-Tetradec-2-enoyl-[acp]. (3R)-3-Hydroxytetradecanoyl-[acyl-carrier protein] <=> trans-Tetradec-2-enoyl-[acp] + H2O (R04568, EC 4.2.1.59). Catalysed by 3-hydroxyacyl-[acyl-carrier protein] dehydratase / trans-2-decenoyl-[acyl-carrier protein] isomerase: fabA.
- Tetradecanoyl-[acp] + Malonyl-[acyl-carrier protein] <=> 3-Oxohexadecanoyl-[acp]. Tetradecanoyl-[acp] + Malonyl-[acyl-carrier protein] <=> 3-Oxohexadecanoyl-[acp] + CO2 + Acyl-carrier protein (R04968, EC 2.3.1.41). Catalysed by 3-oxoacyl-[acyl-carrier-protein] synthase I: fabB.
- (3R)-3-Hydroxypalmitoyl-[acyl-carrier protein] <=> trans-Hexadec-2-enoyl-[acp]. (3R)-3-Hydroxypalmitoyl-[acyl-carrier protein] <=> trans-Hexadec-2-enoyl-[acp] + H2O (R04544, EC 4.2.1.59). Catalysed by 3-hydroxyacyl-[acyl-carrier protein] dehydratase / trans-2-decenoyl-[acyl-carrier protein] isomerase: fabA.
- Acetyl-CoA <=> Malonyl-CoA. ATP + Acetyl-CoA + HCO3- <=> ADP + Orthophosphate + Malonyl-CoA (R00742, EC 6.4.1.2). Catalysed by acetyl-CoA carboxylase, biotin carboxylase subunit: accC (VYL94_19335).
- Succinate <=> Fumarate. Quinone + Succinate <=> Hydroquinone + Fumarate (R02164, EC 1.3.5.1). Catalysed by succinate dehydrogenase flavoprotein subunit: sdhA (VYL94_09455).
- Succinate <=> Succinyl-CoA. ATP + Succinate + CoA <=> ADP + Orthophosphate + Succinyl-CoA (R00405, EC 6.2.1.5). Catalysed by succinyl-CoA synthetase alpha subunit: sucD (VYL94_09480); succinyl-CoA synthetase beta subunit: sucC (VYL94_09475).
- Oxaloacetate + Acetyl-CoA <=> Citrate. Citrate + CoA <=> Acetyl-CoA + H2O + Oxaloacetate (R00351, EC 2.3.3.5). Catalysed by 2-methylcitrate synthase: prpC (VYL94_15365).
- 3-Phospho-D-glyceroyl phosphate <=> D-Glyceraldehyde 3-phosphate. D-Glyceraldehyde 3-phosphate + Orthophosphate + NAD+ <=> 3-Phospho-D-glyceroyl phosphate + NADH + H+ (R01061, EC 1.2.1.12). Catalysed by glyceraldehyde 3-phosphate dehydrogenase (phosphorylating): gap (VYL94_11665).
- L-Methionine <=> S-Adenosyl-L-methionine. Orthophosphate + Diphosphate + S-Adenosyl-L-methionine <=> ATP + L-Methionine + H2O (R00177, EC 2.5.1.6). Catalysed by S-adenosylmethionine synthetase: metK (VYL94_03850).
- 5'-Phosphoribosyl-N-formylglycinamide <=> 2-(Formamido)-N1-(5'-phosphoribosyl)acetamidine. ATP + 5'-Phosphoribosyl-N-formylglycinamide + L-Glutamine + H2O <=> ADP + Orthophosphate + 2-(Formamido)-N1-(5'-phosphoribosyl)acetamidine + L-Glutamate (R04463, EC 6.3.5.3). Catalysed by phosphoribosylformylglycinamidine synthase: purL (VYL94_04625).
- 2-(Formamido)-N1-(5'-phosphoribosyl)acetamidine <=> Aminoimidazole ribotide. ATP + 2-(Formamido)-N1-(5'-phosphoribosyl)acetamidine <=> ADP + Orthophosphate + Aminoimidazole ribotide (R04208, EC 6.3.3.1). Catalysed by phosphoribosylformylglycinamidine cyclo-ligase: purM (VYL94_10495).
- 3-Phospho-D-glycerate <=> 2-Phospho-D-glycerate. 2-Phospho-D-glycerate <=> 3-Phospho-D-glycerate (R01518, EC 5.4.2.11). Catalysed by 2,3-bisphosphoglycerate-dependent phosphoglycerate mutase: gpmA (VYL94_01670).
- Phosphoenolpyruvate <=> Pyruvate. ATP + Pyruvate <=> ADP + Phosphoenolpyruvate (R00200, EC 2.7.1.40). Catalysed by pyruvate kinase: pyk (VYL94_11705).
- D-erythro-1-(Imidazol-4-yl)glycerol 3-phosphate <=> 3-(Imidazol-4-yl)-2-oxopropyl phosphate. D-erythro-1-(Imidazol-4-yl)glycerol 3-phosphate <=> 3-(Imidazol-4-yl)-2-oxopropyl phosphate + H2O (R03457, EC 4.2.1.19). Catalysed by imidazoleglycerol-phosphate dehydratase / histidinol-phosphatase: hisB (VYL94_12710).
- L-Histidinol phosphate <=> L-Histidinol. L-Histidinol phosphate + H2O <=> L-Histidinol + Orthophosphate (R03013, EC 3.1.3.15). Catalysed by imidazoleglycerol-phosphate dehydratase / histidinol-phosphatase: hisB.
- UDP-2,3-bis(3-hydroxytetradecanoyl)glucosamine + Lipid X <=> Lipid A disaccharide. UDP-2,3-bis(3-hydroxytetradecanoyl)glucosamine + Lipid X <=> UDP + Lipid A disaccharide (R04606, EC 2.4.1.182). Catalysed by lipid-A-disaccharide synthase: lpxB (VYL94_04570).
- Lipid A disaccharide <=> 2,3,2'3'-Tetrakis(3-hydroxytetradecanoyl)-D-glucosaminyl-1,6-beta-D-glucosamine 1,4'-bisphosphate. ATP + Lipid A disaccharide <=> ADP + 2,3,2'3'-Tetrakis(3-hydroxytetradecanoyl)-D-glucosaminyl-1,6-beta-D-glucosamine 1,4'-bisphosphate (R04657, EC 2.7.1.130). Catalysed by tetraacyldisaccharide 4'-kinase: lpxK (VYL94_09370).
- L-Glutamate <=> L-Glutamyl-tRNA(Glu). tRNA(Glu) + L-Glutamate + ATP <=> L-Glutamyl-tRNA(Glu) + Diphosphate + AMP (R05578, EC 6.1.1.17). Catalysed by glutamyl-tRNA synthetase: gltX (VYL94_06545).
- L-Glutamyl-tRNA(Glu) <=> (S)-4-Amino-5-oxopentanoate. L-Glutamyl-tRNA(Glu) + NADPH + H+ <=> (S)-4-Amino-5-oxopentanoate + tRNA(Glu) + NADP+ (R04109, EC 1.2.1.70). Catalysed by glutamyl-tRNA reductase: hemA (VYL94_07125).
- Uroporphyrinogen III <=> Coproporphyrinogen III. Uroporphyrinogen III <=> Coproporphyrinogen III + 4 CO2 (R03197, EC 4.1.1.37). Catalysed by uroporphyrinogen decarboxylase: hemE (VYL94_18675).
- Malonyl-[acp] methyl ester <=> 3-Ketoglutaryl-[acp] methyl ester. Malonyl-[acp] methyl ester + Malonyl-[acyl-carrier protein] <=> 3-Ketoglutaryl-[acp] methyl ester + CO2 + Acyl-carrier protein (R10115, EC 2.3.1.41). Catalysed by 3-oxoacyl-[acyl-carrier-protein] synthase I: fabB.
- Glutaryl-[acp] methyl ester <=> 3-Ketopimeloyl-[acp] methyl ester. Glutaryl-[acp] methyl ester + Malonyl-[acyl-carrier protein] <=> 3-Ketopimeloyl-[acp] methyl ester + CO2 + Acyl-carrier protein (R10119, EC 2.3.1.41). Catalysed by 3-oxoacyl-[acyl-carrier-protein] synthase I: fabB.
- Pimeloyl-[acyl-carrier protein] methyl ester <=> Pimeloyl-[acyl-carrier protein]. Pimeloyl-[acyl-carrier protein] methyl ester + H2O <=> Pimeloyl-[acyl-carrier protein] + Methanol (R09725, EC 3.1.1.85). Catalysed by pimeloyl-[acyl-carrier protein] methyl ester esterase: bioH (VYL94_19695).
- GTP <=> 2,5-Diamino-6-(5-phospho-D-ribosylamino)pyrimidin-4(3H)-one. GTP + 4 H2O <=> Formate + 2,5-Diamino-6-(5-phospho-D-ribosylamino)pyrimidin-4(3H)-one + 2 Orthophosphate (R00425, EC 3.5.4.25). Catalysed by 3,4-dihydroxy 2-butanone 4-phosphate synthase / GTP cyclohydrolase II: ribBA (VYL94_12995).
- D-Ribulose 5-phosphate <=> L-3,4-Dihydroxybutan-2-one 4-phosphate. D-Ribulose 5-phosphate <=> L-3,4-Dihydroxybutan-2-one 4-phosphate + Formate (R07281, EC 4.1.99.12). Catalysed by 3,4-dihydroxy 2-butanone 4-phosphate synthase / GTP cyclohydrolase II: ribBA.
- Thiamin monophosphate <=> Thiamin diphosphate. ATP + Thiamin monophosphate <=> ADP + Thiamin diphosphate (R00617, EC 2.7.4.16). Catalysed by thiamine-monophosphate kinase: thiL (VYL94_12980).
- L-Aspartate <=> 4-Phospho-L-aspartate. ATP + L-Aspartate <=> ADP + 4-Phospho-L-aspartate (R00480, EC 2.7.2.4). Catalysed by bifunctional aspartokinase / homoserine dehydrogenase 1: thrA (VYL94_15160).
- (2S,4S)-4-Hydroxy-2,3,4,5-tetrahydrodipicolinate <=> 2,3,4,5-Tetrahydrodipicolinate. 2,3,4,5-Tetrahydrodipicolinate + NAD+ + H2O <=> (2S,4S)-4-Hydroxy-2,3,4,5-tetrahydrodipicolinate + NADH + H+ (R04198, EC 1.17.1.8). Catalysed by 4-hydroxy-tetrahydrodipicolinate reductase: dapB (VYL94_06845).
- (2S,4S)-4-Hydroxy-2,3,4,5-tetrahydrodipicolinate <=> 2,3,4,5-Tetrahydrodipicolinate. 2,3,4,5-Tetrahydrodipicolinate + NADP+ + H2O <=> (2S,4S)-4-Hydroxy-2,3,4,5-tetrahydrodipicolinate + NADPH + H+ (R04199, EC 1.17.1.8). Catalysed by 4-hydroxy-tetrahydrodipicolinate reductase: dapB.
- 2,3,4,5-Tetrahydrodipicolinate <=> N-Succinyl-2-L-amino-6-oxoheptanedioate. Succinyl-CoA + 2,3,4,5-Tetrahydrodipicolinate + H2O <=> CoA + N-Succinyl-2-L-amino-6-oxoheptanedioate (R04365, EC 2.3.1.117). Catalysed by 2,3,4,5-tetrahydropyridine-2,6-dicarboxylate N-succinyltransferase: dapD (VYL94_04495).
- L-Aspartate 4-semialdehyde <=> L-Homoserine. L-Homoserine + NAD+ <=> L-Aspartate 4-semialdehyde + NADH + H+ (R01773, EC 1.1.1.3). Catalysed by bifunctional aspartokinase / homoserine dehydrogenase 1: thrA.
- L-Aspartate 4-semialdehyde <=> L-Homoserine. L-Homoserine + NADP+ <=> L-Aspartate 4-semialdehyde + NADPH + H+ (R01775, EC 1.1.1.3). Catalysed by bifunctional aspartokinase / homoserine dehydrogenase 1: thrA.
- Oxaloacetate + Propanoyl-CoA <=> 2-Methylcitrate. 2-Methylcitrate + CoA <=> Propanoyl-CoA + Oxaloacetate + H2O (R00931, EC 2.3.3.5). Catalysed by 2-methylcitrate synthase: prpC.
- 2-Methylcitrate <=> 2-Methyl-trans-aconitate. 2-Methylcitrate <=> 2-Methyl-trans-aconitate + H2O (R11263, EC 4.2.1.117). Catalysed by 2-methylcitrate dehydratase (2-methyl-trans-aconitate forming): acnD (VYL94_15370).
- (2S,3R)-3-Hydroxybutane-1,2,3-tricarboxylate <=> Succinate. (2S,3R)-3-Hydroxybutane-1,2,3-tricarboxylate <=> Pyruvate + Succinate (R00409, EC 4.1.3.30). Catalysed by methylisocitrate lyase: prpB (VYL94_15360).
- Enzyme N6-(dihydrolipoyl)lysine <=> Enzyme N6-(lipoyl)lysine. Enzyme N6-(dihydrolipoyl)lysine + NAD+ <=> Enzyme N6-(lipoyl)lysine + NADH + H+ (R07618, EC 1.8.1.4). Catalysed by dihydrolipoyl dehydrogenase: lpdA.
- 2-C-Methyl-D-erythritol 2,4-cyclodiphosphate <=> 1-Hydroxy-2-methyl-2-butenyl 4-diphosphate. 2-C-Methyl-D-erythritol 2,4-cyclodiphosphate + 2 Reduced ferredoxin <=> 1-Hydroxy-2-methyl-2-butenyl 4-diphosphate + H2O + 2 Oxidized ferredoxin (R08689, EC 1.17.7.1). Catalysed by (E)-4-hydroxy-3-methylbut-2-enyl-diphosphate synthase: ispG (VYL94_13445).
- 2-C-Methyl-D-erythritol 2,4-cyclodiphosphate <=> 1-Hydroxy-2-methyl-2-butenyl 4-diphosphate. 1-Hydroxy-2-methyl-2-butenyl 4-diphosphate + H2O + Oxidized flavodoxin <=> 2-C-Methyl-D-erythritol 2,4-cyclodiphosphate + Reduced flavodoxin (R10859, EC 1.17.7.3). Catalysed by (E)-4-hydroxy-3-methylbut-2-enyl-diphosphate synthase: ispG.
- Anthraniloyl-CoA <=> 2-Methylquinolin-4-ol. Anthraniloyl-CoA + 2 Malonyl-CoA <=> 2-Methylquinolin-4-ol + 3 CO2 + 3 CoA (R12049, EC 2.3.1.-). Catalysed by acyl carrier protein: acpP (VYL94_08180).
- 7-Carboxy-7-carbaguanine <=> 7-Cyano-7-carbaguanine. 2 ATP + Ammonia + 7-Carboxy-7-carbaguanine <=> 2 AMP + 2 Diphosphate + 7-Cyano-7-carbaguanine (R09978, EC 6.3.4.20). Catalysed by 7-cyano-7-deazaguanine synthase: queC (VYL94_05775).
- 2-Dehydro-3-deoxy-D-arabino-heptonate 7-phosphate <=> 3-Dehydroquinate. 2-Dehydro-3-deoxy-D-arabino-heptonate 7-phosphate <=> 3-Dehydroquinate + Orthophosphate (R03083, EC 4.2.3.4). Catalysed by 3-dehydroquinate synthase: aroB (VYL94_01990).
- Acetate <=> Acetyl-CoA. ATP + Acetate + CoA <=> AMP + Diphosphate + Acetyl-CoA (R00235, EC 6.2.1.1). Catalysed by acetyl-CoA synthetase: acs (VYL94_17395).
- O-Phospho-4-hydroxy-L-threonine <=> 2-Amino-3-oxo-4-phosphonooxybutyrate. O-Phospho-4-hydroxy-L-threonine + NAD+ <=> 2-Amino-3-oxo-4-phosphonooxybutyrate + NADH + H+ (R05681, EC 1.1.1.262). Catalysed by 4-hydroxythreonine-4-phosphate dehydrogenase: pdxA (VYL94_03435).
- 2-Amino-3-oxo-4-phosphonooxybutyrate <=> 3-Amino-2-oxopropyl phosphate. 2-Amino-3-oxo-4-phosphonooxybutyrate <=> 3-Amino-2-oxopropyl phosphate + CO2 (R07406, EC 1.1.1.262). Catalysed by 4-hydroxythreonine-4-phosphate dehydrogenase: pdxA.
- Orotate + 5-Phospho-alpha-D-ribose 1-diphosphate <=> Orotidine 5'-phosphate. Orotidine 5'-phosphate + Diphosphate <=> Orotate + 5-Phospho-alpha-D-ribose 1-diphosphate (R01870, EC 2.4.2.10). Catalysed by orotate phosphoribosyltransferase: pyrE (VYL94_19965).
- Urocanate <=> 4-Imidazolone-5-propanoate. 4-Imidazolone-5-propanoate <=> Urocanate + H2O (R02914, EC 4.2.1.49). Catalysed by urocanate hydratase: hutU (VYL94_04065).
- L-Threonine <=> 2-Oxobutanoate. L-Threonine <=> 2-Oxobutanoate + Ammonia (R00996, EC 4.3.1.19). Catalysed by threonine dehydratase: ilvA (VYL94_19810).
- dTMP <=> dTDP. ATP + dTMP <=> ADP + dTDP (R02094, EC 2.7.4.9). Catalysed by dTMP kinase: tmk (VYL94_08200).
- dTDP <=> dTTP. ATP + dTDP <=> ADP + dTTP (R02093, EC 2.7.4.6). Catalysed by nucleoside-diphosphate kinase: ndk.
- 4-Maleylacetoacetate <=> 4-Fumarylacetoacetate (R03181, EC 5.2.1.2). Catalysed by maleylacetoacetate isomerase: maiA (VYL94_05230).
- L-Arginine <=> N2-Succinyl-L-arginine. Succinyl-CoA + L-Arginine <=> CoA + N2-Succinyl-L-arginine (R00832, EC 2.3.1.109). Catalysed by arginine N-succinyltransferase: astA (VYL94_01935).
- L-Serine <=> Pyruvate. L-Serine <=> Pyruvate + Ammonia (R00220, EC 4.3.1.19). Catalysed by threonine dehydratase: ilvA.
- L-Glutamate + L-Cysteine <=> gamma-L-Glutamyl-L-cysteine. ATP + L-Glutamate + L-Cysteine <=> ADP + Orthophosphate + gamma-L-Glutamyl-L-cysteine (R00894, EC 6.3.2.2). Catalysed by glutamate---cysteine ligase: gshA (VYL94_05550).
- ADP <=> ATP. ATP + NDP <=> ADP + Nucleoside triphosphate (R00331, EC 2.7.4.6). Catalysed by nucleoside-diphosphate kinase: ndk.
- Sulfate <=> Adenylyl sulfate. ATP + Sulfate <=> Diphosphate + Adenylyl sulfate (R00529, EC 2.7.7.4). Catalysed by sulfate adenylyltransferase subunit 2: cysD (VYL94_05835).
- UDP-alpha-D-galactose <=> UDP-glucose. UDP-glucose <=> UDP-alpha-D-galactose (R00291, EC 5.1.3.2). Catalysed by UDP-glucose 4-epimerase: galE (VYL94_04355).
- alpha-D-Glucose 6-phosphate <=> D-Glucose 1-phosphate. D-Glucose 1-phosphate <=> alpha-D-Glucose 6-phosphate (R00959, EC 5.4.2.2). Catalysed by phosphoglucomutase: pgm (VYL94_07220).
- Starch <=> D-Glucose 1-phosphate. Starch + Orthophosphate <=> Amylose + D-Glucose 1-phosphate (R02111, EC 2.4.1.1). Catalysed by 4-alpha-glucanotransferase: malQ (VYL94_11660).
- D-Glucose 1-phosphate <=> D-Glucose 6-phosphate (R08639, EC 5.4.2.2). Catalysed by phosphoglucomutase: pgm.
- 2-Oxoadipate <=> Glutaryl-CoA. 2-Oxoadipate + CoA + NAD+ <=> Glutaryl-CoA + CO2 + NADH + H+ (R01933, EC 1.2.1.-). Catalysed by dihydrolipoyl dehydrogenase: lpdA.
- Malonyl-[acyl-carrier protein] + Hexadecanoyl-[acp] <=> 3-Oxostearoyl-[acp]. Hexadecanoyl-[acp] + Malonyl-[acyl-carrier protein] <=> 3-Oxostearoyl-[acp] + Acyl-carrier protein + CO2 (R07762, EC 2.3.1.41). Catalysed by 3-oxoacyl-[acyl-carrier-protein] synthase I: fabB.
- Retinol <=> Retinal. Retinol + NAD+ <=> Retinal + NADH + H+ (R02124, EC 1.1.1.1). Catalysed by S-(hydroxymethyl)glutathione dehydrogenase / alcohol dehydrogenase: VYL94_15175.
- Pantetheine 4'-phosphate <=> Dephospho-CoA. Dephospho-CoA + H2O <=> Pantetheine 4'-phosphate + AMP (R03036, EC 3.6.1.9). Catalysed by nucleoside triphosphate diphosphatase: mazG (VYL94_03500).
- L-Glutamate <=> (S)-1-Pyrroline-5-carboxylate. (S)-1-Pyrroline-5-carboxylate + NAD+ + 2 H2O <=> L-Glutamate + NADH + H+ (R00707, EC 1.2.1.88). Catalysed by RHH-type transcriptional regulator, proline utilization regulon repressor / proline dehydrogenase / delta 1-pyrroline-5-carboxylate dehydrogenase: putA.
- L-erythro-4-Hydroxyglutamate <=> L-1-Pyrroline-3-hydroxy-5-carboxylate. L-1-Pyrroline-3-hydroxy-5-carboxylate + NAD+ + 2 H2O <=> L-erythro-4-Hydroxyglutamate + NADH + H+ (R04444, EC 1.2.1.88). Catalysed by RHH-type transcriptional regulator, proline utilization regulon repressor / proline dehydrogenase / delta 1-pyrroline-5-carboxylate dehydrogenase: putA.
- L-erythro-4-Hydroxyglutamate <=> L-1-Pyrroline-3-hydroxy-5-carboxylate. L-1-Pyrroline-3-hydroxy-5-carboxylate + NADP+ + 2 H2O <=> L-erythro-4-Hydroxyglutamate + NADPH + H+ (R04445, EC 1.2.1.88). Catalysed by RHH-type transcriptional regulator, proline utilization regulon repressor / proline dehydrogenase / delta 1-pyrroline-5-carboxylate dehydrogenase: putA.
- L-erythro-4-Hydroxyglutamate <=> L-4-Hydroxyglutamate semialdehyde. L-erythro-4-Hydroxyglutamate + NADH + H+ <=> L-4-Hydroxyglutamate semialdehyde + NAD+ + H2O (R05051, EC 1.2.1.88). Catalysed by RHH-type transcriptional regulator, proline utilization regulon repressor / proline dehydrogenase / delta 1-pyrroline-5-carboxylate dehydrogenase: putA.
- Glycolaldehyde <=> Glycolate. Glycolaldehyde + NAD+ + H2O <=> Glycolate + NADH + H+ (R01333, EC 1.2.1.21). Catalysed by lactaldehyde dehydrogenase / glycolaldehyde dehydrogenase: aldA (VYL94_16775).
- Acetate <=> Acetyl adenylate. ATP + Acetate <=> Diphosphate + Acetyl adenylate (R00316, EC 6.2.1.1). Catalysed by acetyl-CoA synthetase: acs.
- Acetyl adenylate <=> Acetyl-CoA. Acetyl adenylate + CoA <=> AMP + Acetyl-CoA (R00236, EC 6.2.1.1). Catalysed by acetyl-CoA synthetase: acs.
- Methylglyoxal <=> Pyruvate. Methylglyoxal + NAD+ + H2O <=> Pyruvate + NADH + H+ (R00203, EC 1.2.1.22). Catalysed by lactaldehyde dehydrogenase / glycolaldehyde dehydrogenase: aldA.
- Pyruvate <=> Acetyl-CoA. Pyruvate + CoA + NAD+ <=> Acetyl-CoA + CO2 + NADH + H+ (R00209, EC 1.2.1.104). Catalysed by pyruvate dehydrogenase E1 component: aceE (VYL94_14720); dihydrolipoyl dehydrogenase: lpdA.
- Phosphoenolpyruvate <=> Pyruvate. Nucleoside triphosphate + Pyruvate <=> NDP + Phosphoenolpyruvate (R02320, EC 2.7.1.40). Catalysed by pyruvate kinase: pyk.
- Oxaloacetate <=> Pyruvate. Oxaloacetate + 2 Sodium cation <=> Pyruvate + CO2 + 2 Sodium cation (R12212, EC 7.2.4.2). Catalysed by carboxybiotin decarboxylase: VYL94_05165.
- 2-Oxoglutarate <=> Succinyl-CoA. 2-Oxoglutarate + CoA + NAD+ <=> Succinyl-CoA + CO2 + NADH + H+ (R08549, EC 1.2.1.105). Catalysed by dihydrolipoyl dehydrogenase: lpdA.
- (S)-3-Hydroxyisobutyrate <=> (S)-Methylmalonate semialdehyde. (S)-3-Hydroxyisobutyrate + NAD+ <=> (S)-Methylmalonate semialdehyde + NADH + H+ (R05066, EC 1.1.1.31). Catalysed by 3-hydroxyisobutyrate dehydrogenase: mmsB (VYL94_16360).
- Itaconate <=> Itaconyl-CoA. ATP + Itaconate + CoA <=> ADP + Orthophosphate + Itaconyl-CoA (R02404, EC 6.2.1.5). Catalysed by succinyl-CoA synthetase alpha subunit: sucD; succinyl-CoA synthetase beta subunit: sucC.
- GTP <=> GMP. GTP + H2O <=> GMP + Diphosphate (R00426, EC 3.6.1.9). Catalysed by nucleoside triphosphate diphosphatase: mazG.
- GDP <=> GTP. GTP + Pyruvate <=> GDP + Phosphoenolpyruvate (R00430, EC 2.7.1.40). Catalysed by pyruvate kinase: pyk.
- Tetrahydrofolate <=> 10-Formyltetrahydrofolate. 10-Formyltetrahydrofolate + H2O <=> Formate + Tetrahydrofolate (R00944, EC 3.5.1.10). Catalysed by formyltetrahydrofolate deformylase: purU (VYL94_01805).
- ATP <=> AMP. ATP + H2O <=> AMP + Diphosphate (R00087, EC 3.6.1.9). Catalysed by nucleoside triphosphate diphosphatase: mazG.
- dATP <=> dADP. dATP + Pyruvate <=> dADP + Phosphoenolpyruvate (R01138, EC 2.7.1.40). Catalysed by pyruvate kinase: pyk.
- CTP <=> CMP. CTP + H2O <=> CMP + Diphosphate (R00515, EC 3.6.1.9). Catalysed by nucleoside triphosphate diphosphatase: mazG.
- CMP <=> Cytidine. ATP + Cytidine <=> ADP + CMP (R00513, EC 2.7.1.48). Catalysed by uridine kinase: udk (VYL94_17315).
- CMP <=> Cytidine. UTP + Cytidine <=> UDP + CMP (R00516). Catalysed by uridine kinase: udk.
- CMP <=> Cytidine. GTP + Cytidine <=> GDP + CMP (R00517, EC 2.7.1.48). Catalysed by uridine kinase: udk.
- CMP <=> Cytidine. dATP + Cytidine <=> dADP + CMP (R01548). Catalysed by uridine kinase: udk.
- CMP <=> Cytidine. dGTP + Cytidine <=> dGDP + CMP (R02091). Catalysed by uridine kinase: udk.
- CMP <=> Cytidine. dCTP + Cytidine <=> dCDP + CMP (R02371). Catalysed by uridine kinase: udk.
- CMP <=> Cytidine. dUTP + Cytidine <=> dUDP + CMP (R02372). Catalysed by uridine kinase: udk.
- dUDP <=> dUMP. ATP + dUMP <=> ADP + dUDP (R02098, EC 2.7.4.9). Catalysed by dTMP kinase: tmk.
- Glutaconyl-1-CoA <=> Crotonoyl-CoA. Glutaconyl-1-CoA <=> Crotonoyl-CoA + CO2 (R03028, EC 1.3.8.6, 7.2.4.5). Catalysed by carboxybiotin decarboxylase: VYL94_05165.
- Uroporphyrinogen I <=> Coproporphyrinogen I. Uroporphyrinogen I <=> Coproporphyrinogen I + 4 CO2 (R04972, EC 4.1.1.37). Catalysed by uroporphyrinogen decarboxylase: hemE.
- alpha-D-Ribose 1-phosphate <=> D-Ribose 5-phosphate (R01057, EC 5.4.2.2). Catalysed by phosphoglucomutase: pgm.
- UMP <=> UTP. UTP + H2O <=> UMP + Diphosphate (R00662, EC 3.6.1.9). Catalysed by nucleoside triphosphate diphosphatase: mazG.
- UMP <=> Uridine. UTP + Uridine <=> UDP + UMP (R00967). Catalysed by uridine kinase: udk.
- UMP <=> Uridine. GTP + Uridine <=> GDP + UMP (R00968, EC 2.7.1.48). Catalysed by uridine kinase: udk.
- UMP <=> Uridine. ITP + Uridine <=> IDP + UMP (R00970). Catalysed by uridine kinase: udk.
- UMP <=> Uridine. dGTP + Uridine <=> dGDP + UMP (R01880). Catalysed by uridine kinase: udk.
- UMP <=> Uridine. dTTP + Uridine <=> dTDP + UMP (R02097). Catalysed by uridine kinase: udk.
- UMP <=> Uridine. dCTP + Uridine <=> dCDP + UMP (R02327). Catalysed by uridine kinase: udk.
- UMP <=> Uridine. dUTP + Uridine <=> dUDP + UMP (R02332). Catalysed by uridine kinase: udk.
- UDP-glucose <=> D-Glucose 1-phosphate. UDP-glucose + H2O <=> UMP + D-Glucose 1-phosphate (R00287, EC 3.6.1.9). Catalysed by nucleoside triphosphate diphosphatase: mazG.
- Nicotinate D-ribonucleotide <=> Deamino-NAD+. Deamino-NAD+ + H2O <=> AMP + Nicotinate D-ribonucleotide (R03004, EC 3.6.1.9). Catalysed by nucleoside triphosphate diphosphatase: mazG.
- dGDP <=> dGTP. dGTP + Pyruvate <=> dGDP + Phosphoenolpyruvate (R01858, EC 2.7.1.40). Catalysed by pyruvate kinase: pyk.
- dTTP <=> dTMP. dTTP + H2O <=> dTMP + Diphosphate (R11323, EC 3.6.1.9). Catalysed by nucleoside triphosphate diphosphatase: mazG.
- Maltose <=> D-Glucose. Amylose + n D-Glucose <=> n Maltose (R05196, EC 2.4.1.25). Catalysed by 4-alpha-glucanotransferase: malQ.
- S-(Hydroxymethyl)glutathione <=> S-Formylglutathione. S-(Hydroxymethyl)glutathione + NAD+ <=> S-Formylglutathione + NADH + H+ (R06983, EC 1.1.1.284). Catalysed by S-(hydroxymethyl)glutathione dehydrogenase / alcohol dehydrogenase: VYL94_15175.
- Propanoate <=> Propanoyl-CoA. ATP + Propanoate + CoA <=> AMP + Diphosphate + Propanoyl-CoA (R00925, EC 6.2.1.1). Catalysed by acetyl-CoA synthetase: acs.
- 3,4-Dihydroxymandelaldehyde <=> 3,4-Dihydroxyphenylethyleneglycol. 3,4-Dihydroxyphenylethyleneglycol + NAD+ <=> 3,4-Dihydroxymandelaldehyde + NADH + H+ (R04880, EC 1.1.1.1). Catalysed by S-(hydroxymethyl)glutathione dehydrogenase / alcohol dehydrogenase: VYL94_15175.
- L-Glutamate 5-semialdehyde <=> L-Glutamate. L-Glutamate 5-semialdehyde + NAD+ + H2O <=> L-Glutamate + NADH + H+ (R00245, EC 1.2.1.88). Catalysed by RHH-type transcriptional regulator, proline utilization regulon repressor / proline dehydrogenase / delta 1-pyrroline-5-carboxylate dehydrogenase: putA.
- Glutathione disulfide <=> Glutathione. 2 Glutathione + NADP+ <=> Glutathione disulfide + NADPH + H+ (R00115, EC 1.8.1.7). Catalysed by glutathione reductase (NADPH): gorA (VYL94_17965).
- ITP <=> IMP. ITP + H2O <=> IMP + Diphosphate (R00720, EC 3.6.1.66, 3.6.1.8). Catalysed by nucleoside triphosphate diphosphatase: mazG.
- ITP <=> IDP. ATP + IDP <=> ADP + ITP (R00722, EC 2.7.4.6). Catalysed by nucleoside-diphosphate kinase: ndk.
- Ethanol <=> Acetaldehyde. Ethanol + NAD+ <=> Acetaldehyde + NADH + H+ (R00754, EC 1.1.1.1). Catalysed by S-(hydroxymethyl)glutathione dehydrogenase / alcohol dehydrogenase: VYL94_15175.
- (S)-Lactaldehyde <=> (S)-Lactate. (S)-Lactaldehyde + NAD+ + H2O <=> (S)-Lactate + NADH + H+ (R01446, EC 1.2.1.22). Catalysed by lactaldehyde dehydrogenase / glycolaldehyde dehydrogenase: aldA.
- Nicotinamide D-ribonucleotide <=> NAD+. NAD+ + H2O <=> AMP + Nicotinamide D-ribonucleotide (R00103, EC 3.6.1.9). Catalysed by nucleoside triphosphate diphosphatase: mazG.
- (3R)-3-Hydroxyacyl-[acyl-carrier protein] <=> trans-2,3-Dehydroacyl-[acyl-carrier protein]. (3R)-3-Hydroxyacyl-[acyl-carrier protein] <=> trans-2,3-Dehydroacyl-[acyl-carrier protein] + H2O (R10208, EC 4.2.1.59). Catalysed by 3-hydroxyacyl-[acyl-carrier protein] dehydratase / trans-2-decenoyl-[acyl-carrier protein] isomerase: fabA.
- trans-3-Chloroallyl aldehyde <=> trans-3-Chloro-2-propene-1-ol. trans-3-Chloro-2-propene-1-ol + NAD+ <=> trans-3-Chloroallyl aldehyde + NADH + H+ (R05233, EC 1.1.1.1). Catalysed by S-(hydroxymethyl)glutathione dehydrogenase / alcohol dehydrogenase: VYL94_15175.
- cis-3-Chloroallyl aldehyde <=> cis-3-Chloro-2-propene-1-ol. cis-3-Chloro-2-propene-1-ol + NAD+ <=> cis-3-Chloroallyl aldehyde + NADH + H+ (R05234, EC 1.1.1.1). Catalysed by S-(hydroxymethyl)glutathione dehydrogenase / alcohol dehydrogenase: VYL94_15175.
- (S)-2-Aminobutanoate <=> gamma-L-Glutamyl-L-2-aminobutyrate. ATP + L-Glutamate + (S)-2-Aminobutanoate <=> ADP + Orthophosphate + gamma-L-Glutamyl-L-2-aminobutyrate (R10993, EC 6.3.2.2). Catalysed by glutamate---cysteine ligase: gshA.
- Acyl-[acyl-carrier protein] + Malonyl-[acyl-carrier protein] <=> 3-Oxoacyl-[acyl-carrier protein] + CO2 + Acyl-carrier protein (R02768, EC 2.3.1.41). Catalysed by 3-oxoacyl-[acyl-carrier-protein] synthase I: fabB.

## Other genes on the map
- ccoO (VYL94_10075): cytochrome c oxidase cbb3-type subunit II [K00405]
- atpE (VYL94_20080): F-type H+-transporting ATPase subunit c [K02110]
- atpA (VYL94_20065): F-type H+/Na+-transporting ATPase subunit alpha [K02111; EC 7.1.2.2, 7.2.2.1]
- atpD (VYL94_20055): F-type H+/Na+-transporting ATPase subunit beta [K02112; EC 7.1.2.2, 7.2.2.1]
- ctaD (VYL94_19790): cytochrome c oxidase subunit I [K02274; EC 7.1.1.9]

## Modules complete in this genome
- De novo purine biosynthesis, PRPP + glutamine => IMP (M00048)
- Adenine ribonucleotide biosynthesis, IMP => ADP,ATP (M00049)
- Cytochrome c oxidase, cbb3-type (M00156)
- Succinate dehydrogenase, prokaryotes (M00149)
- Citrate cycle, first carbon oxidation, oxaloacetate => 2-oxoglutarate (M00010)
- Cytochrome c oxidase, prokaryotes (M00155)
- Isoleucine biosynthesis, threonine => 2-oxobutanoate => isoleucine (M00570)
- F-type ATPase, prokaryotes and chloroplasts (M00157)
- Proline degradation, proline => glutamate (M00970)
- UDP-GlcNAc biosynthesis, prokaryotes, Fru-6P => UDP-GlcNAc (M00909)
- UDP-MurNAc biosynthesis, Fru-6P => UDP-MurNAc (M00995)
